# Butanoate metabolism - Staphylococcus aureus RF122
KEGG pathway sab00650
Organism: Staphylococcus aureus RF122 (Prokaryotes > Bacteria > Bacilli > Staphylococcus)
Derived from the reference map by orthology, which does not show that the pathway is active here.
Class: Metabolism > Carbohydrate metabolism

Reactions:
- Acetyl-CoA <=> Acetoacetyl-CoA. 2 Acetyl-CoA <=> CoA + Acetoacetyl-CoA (R00238, EC 2.3.1.9). Catalysed by acetyl-CoA C-acetyltransferase: SAB0526, th1 (SAB0304).
- Acetoacetyl-CoA + Acetyl-CoA => (S)-3-Hydroxy-3-methylglutaryl-CoA. (S)-3-Hydroxy-3-methylglutaryl-CoA + CoA <=> Acetyl-CoA + H2O + Acetoacetyl-CoA (R01978, EC 2.3.3.10). Catalysed by hydroxymethylglutaryl-CoA synthase: mvaS (SAB2420).
- Succinate <=> Fumarate. Quinone + Succinate <=> Hydroquinone + Fumarate (R02164, EC 1.3.5.1). Catalysed by succinate dehydrogenase flavoprotein subunit: sdhA (SAB1012); succinate dehydrogenase iron-sulfur subunit: sdhB (SAB1013); succinate dehydrogenase cytochrome b subunit: sdhC (SAB1011).
- Pyruvate => Acetyl-CoA. Acetyl-CoA + Formate <=> CoA + Pyruvate (R00212, EC 2.3.1.54). Catalysed by formate C-acetyltransferase: SAB0164.
- Pyruvate => (S)-2-Acetolactate. (S)-2-Acetolactate + CO2 <=> 2 Pyruvate (R00226, EC 2.2.1.6). Catalysed by acetolactate synthase I/II/III large subunit: ilvB (SAB1939), SAB2087c; acetolactate synthase I/III small subunit: ilvH (SAB1940).
- (S)-2-Acetolactate => (R)-Acetoin. (S)-2-Acetolactate <=> (R)-Acetoin + CO2 (R02948, EC 4.1.1.5). Catalysed by acetolactate decarboxylase: SAB2474c, SAB2086c.
- (R)-Acetoin <=> (R,R)-Butane-2,3-diol. (R,R)-Butane-2,3-diol + NAD+ <=> (R)-Acetoin + NADH + H+ (R02946, EC 1.1.1.4). Catalysed by meso-butanediol dehydrogenase / (S,S)-butanediol dehydrogenase / diacetyl reductase: SAB0066.
- Diacetyl => (R)-Acetoin. (R)-Acetoin + NAD+ <=> Diacetyl + NADH + H+ (R02855, EC 1.1.1.303). Catalysed by meso-butanediol dehydrogenase / (S,S)-butanediol dehydrogenase / diacetyl reductase: SAB0066.
- Diacetyl => (S)-Acetoin. Diacetyl + NADH + H+ <=> (S)-Acetoin + NAD+ (R09078, EC 1.1.1.304). Catalysed by meso-butanediol dehydrogenase / (S,S)-butanediol dehydrogenase / diacetyl reductase: SAB0066; meso-butanediol dehydrogenase / (S,S)-butanediol dehydrogenase / diacetyl reductase: SAB2355c.
- (S)-Acetoin <=> (S,S)-Butane-2,3-diol. (S,S)-Butane-2,3-diol + NAD+ <=> (S)-Acetoin + NADH + H+ (R03707, EC 1.1.1.76). Catalysed by meso-butanediol dehydrogenase / (S,S)-butanediol dehydrogenase / diacetyl reductase: SAB0066; meso-butanediol dehydrogenase / (S,S)-butanediol dehydrogenase / diacetyl reductase: SAB2355c.
- Pyruvate => Acetyl-CoA. 2 Reduced ferredoxin + Acetyl-CoA + CO2 + 2 H+ <=> 2 Oxidized ferredoxin + Pyruvate + CoA (R01196, EC 1.2.7.11). Catalysed by 2-oxoglutarate/2-oxoacid ferredoxin oxidoreductase subunit alpha: SAB1151; 2-oxoglutarate/2-oxoacid ferredoxin oxidoreductase subunit beta: SAB1152.
- Butanal => Butanoyl-CoA. Butanal + CoA + NAD+ <=> Butanoyl-CoA + NADH + H+ (R01172, EC 1.2.1.10). Catalysed by acetaldehyde dehydrogenase / alcohol dehydrogenase: SAB0089.
- (S)-3-Hydroxybutanoyl-CoA <=> Acetoacetyl-CoA. (S)-3-Hydroxybutanoyl-CoA + NAD+ <=> Acetoacetyl-CoA + NADH + H+ (R01975, EC 1.1.1.35). Catalysed by 3-hydroxyacyl-CoA dehydrogenase: SAB0171c.
- meso-2,3-Butanediol <=> (R)-Acetoin. meso-2,3-Butanediol + NAD+ <=> (R)-Acetoin + NADH + H+ (R10505, EC 1.1.1.-). Catalysed by meso-butanediol dehydrogenase / (S,S)-butanediol dehydrogenase / diacetyl reductase: SAB0066; meso-butanediol dehydrogenase / (S,S)-butanediol dehydrogenase / diacetyl reductase: SAB2355c.
